Cardiolipin Biosynthesis CL(12:0/18:0/18:0/24:1(11Z)) (PW007915)

Organism: Saccharomyces cerevisiae S288C
Source: YMDB

Proteins
Probable 1-acyl-sn-glycerol-3-phosphate acyltransferase (SLC1, YDL052C, P33333); Glycerol-3-phosphate O-acyltransferase 1 (GPT1, YBL011W, P32784); Glycerol-3-phosphate O-acyltransferase 2 (GPT2, YKR067W, P36148); Lysophospholipid acyltransferase (ALE1, YOR175C, Q08548); CDP-diacylglycerol--glycerol-3-phosphate 3-phosphatidyltransferase (PGS1, YCL004W, P25578); Phosphatidate cytidylyltransferase (CDS1, YBR029C, P38221); Cardiolipin synthase (CRD1, YDL142C, Q07560); Lipase 5 (TGL5, YOR081C, Q12043); Lipase 4 (TGL4, YKR089C, P36165); Phosphatidylglycerophosphatase GEP4, mitochondrial (GEP4, YHR100C, P38812); Taz1p (N1NWI7); Cld1p (N1P9W4); Mitochondrial distribution and morphology protein 35 (MDM35, YKL053C-A, O60200); Mitochondrial distribution and morphology protein 10 (MDM10, YAL010C, P18409); Maintenance of mitochondrial morphology protein 1 (MMM1, YLL006W, P41800); Mitochondrial distribution and morphology protein 34 (MDM34, YGL219C, P53083); Phosphatidate cytidylyltransferase, mitochondrial (TAM41, YGR046W, P53230); Protein UPS1, mitochondrial (UPS1, YLR193C, Q05776); Lysophosphatidic acid:oleoyl-CoA acyltransferase 1 (LOA1, YPR139C, Q06508); Mitochondrial distribution and morphology protein 12 (MDM12, YOL009C, Q92328)

Metabolites
Coenzyme A; Glycerol 3-phosphate; Pyrophosphate; LPA(16:0/0:0); Cytidine triphosphate; Palmityl-CoA; Dihydroxyacetone phosphate; Cytidine monophosphate; NADPH; NADP; hexadec-2-enoyl-CoA; palmitoyl-CoA; hydron; water; phosphate; PA(16:0/16:1(9Z)); CL(12:0/18:0/18:0/24:1(11Z)); 1-MLCL(0:0/12:0/18:0/18:0); 2-MLCL(12:0/18:0/18:0/0:0); CDP-DG(12:0/18:0); CDP-DG(18:0/24:1(11Z)); PA(12:0/18:0); PGP(12:0/18:0); PG(12:0/18:0); Glycerone phosphate

Reactions of these enzymes among the pathway's metabolites
1. PA(12:0/18:0) + Hydrogen Ion + Cytidine triphosphate => Pyrophosphate + CDP-DG(12:0/18:0); enzyme: Phosphatidate cytidylyltransferase (CDS1), Phosphatidate cytidylyltransferase, mitochondrial (TAM41)
2. CDP-DG(12:0/18:0) + Glycerol 3-phosphate => PGP(12:0/18:0) + Hydrogen Ion + Cytidine monophosphate; enzyme: CDP-diacylglycerol--glycerol-3-phosphate 3-phosphatidyltransferase (PGS1)
3. PGP(12:0/18:0) + Water => Phosphate + PG(12:0/18:0); enzyme: Phosphatidylglycerophosphatase GEP4, mitochondrial (GEP4)
4. PG(12:0/18:0) + CDP-DG(18:0/24:1(11Z)) => Cytidine monophosphate + Hydrogen Ion + CL(12:0/18:0/18:0/24:1(11Z)); enzyme: Cardiolipin synthase (CRD1)
5. CL(12:0/18:0/18:0/24:1(11Z)) => 1-MLCL(0:0/12:0/18:0/18:0); enzyme: Cld1p (N1P9W4)
6. 2-MLCL(12:0/18:0/18:0/0:0) => CL(12:0/18:0/18:0/24:1(11Z)); enzyme: Taz1p (N1NWI7)